One subsystem of Model Exported from COBRA Toolbox (emilpaulitz/PCM), a genome-scale metabolic model of an organism or community that the file does not name: 5 reactions and 2 genes.

- Malate + NAD+ → NADH + Oxaloacetate + H+, proton in the chloroplast. (S)-malate:NAD+ oxidoreductase (EC 1.1.1.37), encoded by ATKyr_1_3G42910.
- NADH + Oxaloacetate + H+, proton → Malate + NAD+ in the chloroplast. (S)-malate:NAD+ oxidoreductase (reversible) (EC 1.1.1.37), encoded by ATKyr_1_3G42910.
- H2O, water + [FA0705] CoA 2:0 [Acetyl coenzyme A] + Oxaloacetate → H+, proton + Citrate + CoA in the chloroplast. acetyl-CoA:oxaloacetate C-acetyltransferase (thioester-hydrolysing) (EC 2.3.3.1, 2.3.3.3, 2.3.3.5, 2.3.3.16), no gene assigned.
- Citrate → H2O, water + cis-Aconitate in the chloroplast. citrate hydro-lyase (cis-aconitate-forming) (EC 4.2.1.3), encoded by ATKyr_1_2G15110.
- H2O, water + cis-Aconitate → Citrate in the chloroplast. citrate hydro-lyase (cis-aconitate-forming) (reversible) (EC 4.2.1.3), encoded by ATKyr_1_2G15110.

Genes: ATKyr_1_3G42910, ATKyr_1_2G15110

Subsystem: MetaCyc:glyoxylate cycle